Luo2022 - iLJ1162-genome-scale metabolic network Shewanella oneidensis MR-1 (matthew169169/aivc): Diterpenoid biosynthesis
Organism: Shewanella oneidensis MR-1
4 reactions and 2 genes.
The model file names no subsystems; reactions are grouped by the subsystem or pathway that their identifiers have in BiGG, VMH, KEGG or MetaCyc, so a group may be only a fragment of its pathway.

1. (gibberellin-1),2-oxoglutarate:oxygen oxidoreductase (2beta-hydroxylating) (rxn02699_c0_EXP_1), EC 1.14.11.-, 1.14.11.13
   O2 + 2-Oxoglutarate + Gibberellin 20 -> CO2 + Succinate + Gibberellin A29  (cytosol)
   Genes: G_SO_1098

2. (gibberellin-1),2-oxoglutarate:oxygen oxidoreductase (2beta-hydroxylating) (rxn02699_c0_EXP_2), EC 1.14.11.-, 1.14.11.13
   O2 + 2-Oxoglutarate + Gibberellin 20 -> CO2 + Succinate + Gibberellin A29  (cytosol)
   Genes: G_SO_3913

3. (gibberellin-1),2-oxoglutarate:oxygen oxidoreductase (2beta-hydroxylating) (rxn04210_c0), EC 1.14.11.-, 1.14.11.13
   O2 + 2-Oxoglutarate + Gibberellin A9 -> CO2 + Succinate + Gibberellin A51  (cytosol)
   Genes: G_SO_3913

4. (gibberellin-1),2-oxoglutarate:oxygen oxidoreductase (2beta-hydroxylating) (rxn04211_c0), EC 1.14.11.-, 1.14.11.13
   O2 + 2-Oxoglutarate + Gibberellin A4 -> CO2 + Succinate + Gibberellin A34  (cytosol)
   Genes: G_SO_3913